4_gapfilling_aucome (AuReMe/MeneVal): D-glucarate degradation I
Organism: an organism or community that the file does not name
4 reactions and 8 genes.

1. Glucarate dehydratase (GLUCARDEHYDRA-RXN)
   D-glucarate → H2O + 5-dehydro-4-deoxy-D-glucarate  (cytosol)
   Genes: (c3352) or (c3350)

2. 2-dehydro-3-deoxyglucarate aldolase (KDGALDOL-RXN)
   5-dehydro-4-deoxy-D-glucarate ⇌ pyruvate + tartronate semialdehyde  (cytosol)
   Genes: (c3881) or (c2787)

3. 2-hydroxy-3-oxopropionate reductase (TSA-REDUCT-RXN)
   NAD(P)H + tartronate semialdehyde + H+ → D-glycerate + NAD(P)+  (cytosol)
   Genes: (c3880) or (c0624)

4. Glycerate kinase 2 (GKI-RXN)
   D-glycerate + ATP → H+ + 2-phospho-D-glycerate + ADP  (cytosol)
   Genes: (c3879) or (c0628)

Genes: c3879, c0628, c3352, c3350, c3881, c2787, c3880, c0624